Cardiolipin Biosynthesis CL(8:0/11:0/11:0/i-18:0) (SMP0667504)

Organism: Rattus norvegicus
Category: Metabolite Pathway / Metabolic
Propagated by homology from SMP0226612

Description
Cardiolipin (CL) is an important component of the inner mitochondrial membrane where it constitutes about 20% of the total lipid composition. It is essential for the optimal function of numerous enzymes that are involved in mitochondrial energy metabolism (Wikipedia). Cardiolipin biosynthesis occurs mainly in the mitochondria, but there also exists an alternative synthesis route for CDP-diacylglycerol that takes place in the endoplasmic reticulum. This second route may supplement this pathway. All membrane-localized enzymes are coloured dark green in the image. First, dihydroxyacetone phosphate (or glycerone phosphate) from glycolysis is used by the cytosolic enzyme glycerol-3-phosphate dehydrogenase [NAD(+)] to synthesize sn-glycerol 3-phosphate. Second, the mitochondrial outer membrane enzyme glycerol-3-phosphate acyltransferase esterifies an acyl-group to the sn-1 position of sn-glycerol 3-phosphate to form 1-acyl-sn-glycerol 3-phosphate (lysophosphatidic acid or LPA). Third, the enzyme 1-acyl-sn-glycerol-3-phosphate acyltransferase converts LPA into phosphatidic acid (PA or 1,2-diacyl-sn-glycerol 3-phosphate) by esterifying an acyl-group to the sn-2 position of the glycerol backbone. PA is then transferred to the inner mitochondrial membrane to continue cardiolipin synthesis. Fourth, magnesium-dependent phosphatidate cytidylyltransferase catalyzes the conversion of PA into CDP-diacylglycerol. Fifth, CDP-diacylglycerol--glycerol-3-phosphate 3-phosphatidyltransferase synthesizes phosphatidylglycerophosphate (PGP). Sixth, phosphatidylglycerophosphatase and protein-tyrosine phosphatase dephosphorylates PGP to form phosphatidylglycerol (PG). Last, cardiolipin synthase catalyzes the synthesis of cardiolipin by transferring a phosphatidyl group from a second CDP-diacylglycerol to PG. It requires a divalent metal cation cofactor.

References
PMID 15057822, PMID 22673903, PMID 15489334, PMID 15632090